Path2Models BMID000000141287: Arginine and proline metabolism
Organism: Chlamydophila pneumoniae CWL029
5 reactions and 1 gene.
The model assigns no subsystems; reactions are grouped by the KEGG pathway of their KEGG reaction, so a group may be only a fragment of its pathway. Arrows are two-way because the pipeline did not curate directions.

- 4-hydroxy-L-glutamate(1-) + oxaloacetate <-> D-4-hydroxy-2-oxoglutarate + D-aspartate(1-) in the intracellular. D-Aspartate:2-oxoglutarate aminotransferase (EC 2.6.1.21), encoded by CPn0740.
- 2-oxoglutarate + 4-hydroxy-L-glutamate(1-) <-> L-glutamate + D-4-hydroxy-2-oxoglutarate in the intracellular. L-erythro-4-hydroxyglutamate:2-oxoglutarate aminotransferase (EC 2.6.1.1, 2.6.1.23), encoded by CPn0740.
- H2O + NAD(+) + L-glutamate <-> H(+) + NADH(2-) + NH4(+) + 2-oxoglutarate in the intracellular. L-glutamate:NAD+ oxidoreductase (deaminating) (EC 1.4.1.2, 1.4.1.3, 1.4.1.4), encoded by CPn0740.
- H2O + NADP(+) + L-glutamate <-> H(+) + NH4(+) + 2-oxoglutarate + NADPH in the intracellular. L-Glutamate:NADP+ oxidoreductase (deaminating) (EC 1.4.1.13, 1.4.1.2, 1.4.1.3, 1.4.1.4), encoded by CPn0740.
- H2O + L-glutamine zwitterion <-> NH4(+) + L-glutamate in the intracellular. L-Glutamine amidohydrolase (EC 1.4.1.13, 1.4.7.1, 3.5.1.2, 3.5.1.38, 4.3.3.6, 6.3.5.4, 6.3.5.5), no gene assigned.